Path2Models BMID000000142222: Cysteine and methionine metabolism
Organism: Solitalea canadensis (strain ATCC 29591 / DSM 3403 / NBRC 15130 / NCIMB 12057 / USAM 9D)
32 reactions and 25 genes.
The model assigns no subsystems; reactions are grouped by the KEGG pathway of their KEGG reaction, so a group may be only a fragment of its pathway. Arrows are two-way because the pipeline did not curate directions.

- H2O + L-cystathionine dizwitterion <=> homocysteine zwitterion + L-serine in the intracellular. L-serine hydro-lyase (adding homocysteine; L-cystathionine-forming) (EC 4.2.1.22), encoded by Solca_1154.
- O-succinyl-L-homoserinate(1-) + hydrogen sulfide <=> homocysteine zwitterion + succinate(2-) in the intracellular. O4-succinyl-L-homoserine:hydrogen sulfide S-(3-amino-3-carboxypropyl)transferase (EC 2.5.1.-, 2.5.1.48, 4.2.99.9), encoded by Solca_2285.
- L-methionine zwitterion + (6S)-5,6,7,8-tetrahydrofolate <=> homocysteine zwitterion + 5-methyltetrahydrofolate(2-) in the intracellular. 5-Methyltetrahydrofolate:L-homocysteine S-methyltransferase (EC 2.1.1.13, 2.1.1.14), encoded by Solca_3209.
- H2O + L-cystathionine dizwitterion <=> homocysteine zwitterion + NH4(+) + pyruvate in the intracellular. L-cystathionine L-homocysteine-lyase (deaminating; pyruvate-forming) (EC 4.4.1.8), encoded by Solca_1980.
- S-adenosyl-L-homocysteine + H2O <=> homocysteine zwitterion + adenosine in the intracellular. S-Adenosyl-L-homocysteine hydrolase (EC 3.3.1.1), encoded by Solca_4438.
- O-acetyl-L-homoserine zwitterion + hydrogen sulfide <=> homocysteine zwitterion + acetate in the intracellular. O-acetyl-L-homoserine:hydrogen sulfide S-(3-amino-3-carboxypropyl)transferase (EC 2.5.1.49, 4.2.99.10, 4.2.99.8), encoded by Solca_0377.
- acetate + L-cysteine zwitterion <=> O-acetyl-L-serine zwitterion + hydrogen sulfide in the intracellular. O3-acetyl-L-serine:hydrogen-sulfide 2-amino-2-carboxyethyltransferase (EC 2.5.1.47, 2.5.1.49, 2.5.1.65, 4.2.99.8), encoded by Solca_0696 or Solca_2833.
- CoA + O-acetyl-L-serine zwitterion <=> acetyl-CoA(4-) + L-serine in the intracellular. acetyl-CoA:L-serine O-acetyltransferase (EC 2.3.1.30), encoded by Solca_2832.
- CoA + O-acetyl-L-homoserine zwitterion <=> acetyl-CoA(4-) + L-homoserine zwitterion in the intracellular. Acetyl-CoA:L-homoserine O-acetyltransferase (EC 2.3.1.31), encoded by Solca_0376.
- H(+) + NADH(2-) + L-aspartate 4-semialdehyde <=> L-homoserine zwitterion + NAD(+) in the intracellular. L-Homoserine:NAD+ oxidoreductase (EC 1.1.1.3), encoded by Solca_2248 or Solca_4239.
- H(+) + L-aspartate 4-semialdehyde + NADPH <=> L-homoserine zwitterion + NADP(+) in the intracellular. L-homoserine:NADP+ oxidoreductase (EC 1.1.1.3), encoded by Solca_2248 or Solca_4239.
- H(+) + 4-phosphonato-L-aspartic acid(2-) + NADPH <=> L-aspartate 4-semialdehyde + NADP(+) + phosphate in the intracellular. L-Aspartate-4-semialdehyde:NADP+ oxidoreductase (phosphorylating) (EC 1.2.1.11), encoded by Solca_4469.
- 2-aminoacrylic acid + H2O <=> L-serine in the intracellular. L-Serine hydro-lyase (EC 4.3.1.17), encoded by Solca_3385.
- H(+) + S-sulfo-L-cysteine + acetate <=> trioxidosulfanidosulfate(1-) + O-acetyl-L-serine zwitterion in the intracellular. O3-Acetyl-L-serine acetate-lyase (adding hydrogen sulfide) (EC 2.5.1.47, 2.5.1.48), encoded by Solca_2833.
- pyruvate + trioxidosulfanidosulfate(1-) <=> 3-mercaptopyruvate + HSO(3)(-) in the intracellular. 3-Mercaptopyruvate:cyanide sulfurtransferase (EC 2.8.1.2), encoded by Solca_2126.
- 2-oxoglutarate + L-cysteine zwitterion <=> 3-mercaptopyruvate + glutamate(1-) in the intracellular. L-cysteine:2-oxoglutarate aminotransferase (EC 2.6.1.1), encoded by Solca_2091 or Solca_2633 or Solca_3443.
- 2-oxoglutarate + L-cysteine zwitterion <=> 3-mercaptopyruvate + L-glutamate in the intracellular. L-Cysteine:2-oxoglutarate aminotransferase (EC 2.6.1.1, 2.6.1.3), encoded by Solca_2091 or Solca_2633 or Solca_3443.
- 2-oxoglutarate + L-cysteate(1-) <=> 3-sulfonatopyruvate(2-) + L-glutamate in the intracellular. L-cysteate:2-oxoglutarate aminotransferase (EC 2.6.1.1), encoded by Solca_2091 or Solca_2633 or Solca_3443.
- 2-oxoglutarate + 3-sulfino-L-alanine <=> 3-sulfinyl-pyruvate + L-glutamate in the intracellular. 3-sulfino-L-alanine:2-oxoglutarate aminotransferase (EC 2.6.1.-, 2.6.1.1), encoded by Solca_2091 or Solca_2633 or Solca_3443.
- H(+) + thioredoxin + trioxidosulfanidosulfate(1-) + O-acetyl-L-homoserine zwitterion <=> homocysteine zwitterion + thioredoxin disulfide + acetate + HSO(3)(-) in the intracellular. O-acetyl-L-homoserine acetate-lyase (L-homocysteine forming) (EC 2.5.1.49), encoded by Solca_0377.
- H(+) + S-adenosyl-L-homocysteine + L-methionine zwitterion <=> homocysteine zwitterion + S-adenosyl-L-methionine in the intracellular. S-Adenosyl-L-methionine:L-homocysteine S-methyltransferase (EC 2.1.1.-, 2.1.1.10), encoded by Solca_3209.
- H(+) + S-adenosyl-L-methionine <=> CO(2) + S-adenosylmethioninaminium in the intracellular. S-adenosyl-L-methionine carboxy-lyase [(5-deoxy-5-adenosyl)(3-aminopropyl)methylsulfonium-forming] (EC 4.1.1.50), encoded by Solca_2400.
- H(+) + spermidine(3+) + 5'-S-methyl-5'-thioadenosine <=> putrescine + S-adenosylmethioninaminium in the intracellular. S-adenosylmethioninamine:putrescine 3-aminopropyltransferase (EC 2.5.1.16), encoded by Solca_2405.
- H(+) + 5'-S-methyl-5'-thioadenosine + spermine(4+) <=> spermidine(3+) + S-adenosylmethioninaminium in the intracellular. S-adenosylmethioninamine:spermidine 3-aminopropyltransferase (EC 2.5.1.16, 2.5.1.22), encoded by Solca_2405.
- H2O + ATP + L-methionine zwitterion <=> diphosphate(3-) + S-adenosyl-L-methionine + phosphate in the intracellular. ATP:L-methionine S-adenosyltransferase (EC 2.5.1.6), encoded by Solca_3752.
- H(+) + a DNA 5-methylcytosine + S-adenosyl-L-homocysteine <=> DNA-Cytosines + S-adenosyl-L-methionine in the intracellular. S-Adenosyl-L-methionine:DNA (cytosine-5-)-methyltransferase (EC 2.1.1.37), encoded by Solca_1820.
- homocysteine zwitterion + betaine <=> N,N-dimethylglycine zwitterion + L-methionine zwitterion in the intracellular. Trimethylaminoacetate:L-homosysteine S-methyltransferase (EC 2.1.1.5), encoded by Solca_3209.
- homocysteine zwitterion + 5-methyltetrahydropteroyltri-L-glutamate(4-) <=> tetrahydropteroyltri-L-glutamate(4-) + L-methionine zwitterion in the intracellular. 5-Methyltetrahydropteroyltri-L-glutamate:L-homocysteine S-methyltransferase (EC 2.1.1.14), encoded by Solca_3209.
- H2O + L-cysteine zwitterion <=> H(+) + NH4(+) + pyruvate + hydrogen sulfide in the intracellular. L-Cysteine hydrogen-sulfide-lyase (deaminating; pyruvate-forming) (EC 4.1.99.1, 4.4.1.1, 4.4.1.8), encoded by Solca_1980.
- H2O + L-cystine zwitterion <=> NH4(+) + pyruvate + 3-disulfanyl-L-alanine zwitterion in the intracellular. L-Cystine L-Cysteine-lyase (deaminating) (EC 4.4.1.1, 4.4.1.8), encoded by Solca_1980.
- ATP + L-aspartate(1-) <=> 4-phosphonato-L-aspartic acid(2-) + ADP in the intracellular. ATP:L-aspartate 4-phosphotransferase (EC 2.7.2.4), encoded by Solca_1891 or Solca_2028 or Solca_4239.
- H(+) + 3-sulfino-L-alanine <=> L-alanine zwitterion + sulfur dioxide in the intracellular. 3-Sulfino-L-alanine 4-carboxy-lyase (EC 4.1.1.12), encoded by Solca_2046.

Genes: Solca_1154, Solca_1891, Solca_2028, Solca_4239, Solca_4469, Solca_2248, Solca_2285, Solca_2405, Solca_2400, Solca_3209, Solca_1980, Solca_3752, Solca_4438, Solca_1820, Solca_0696, Solca_2833, Solca_2832, Solca_3385, Solca_2091, Solca_2633, Solca_3443, Solca_2126, Solca_0376, Solca_0377, Solca_2046